Lactobacillus acetotolerans strain UBA5317 (Tjmoutinho/Lactobacillus): Primary bile acid biosynthesis
Organism: Lactobacillus acetotolerans
4 reactions and 1 gene.
The model file names no subsystems; reactions are grouped by the subsystem or pathway that their identifiers have in BiGG, VMH, KEGG or MetaCyc, so a group may be only a fragment of its pathway.

1. chenodeoxycholoyltaurine amidohydrolase, EC 3.5.1.24, 3.5.1.74
   H2O + Taurochenodeoxycholate ⇌ Taurine + Chenodiol  (cytosol)
   Genes: 1600_._22_._peg_._282

2. Taurocholate amidohydrolase, EC 3.5.1.24
   H2O + Taurocholate ⇌ Taurine + Cholate  (cytosol)
   Genes: 1600_._22_._peg_._282

3. Glycocholate amidohydrolase, EC 3.5.1.24
   H2O + Glycocholate ⇌ Glycine + Cholate  (cytosol)
   Genes: 1600_._22_._peg_._282

4. Glycochenodeoxycholate amidohydrolase, EC 3.5.1.24
   H2O + Glycochenodeoxycholate ⇌ Glycine + Chenodiol  (cytosol)
   Genes: 1600_._22_._peg_._282